One subsystem of bin10.fa_assembly.RAST.mdl (vicru93/Community-scale-metabolic-modelling-in-AD), a genome-scale metabolic model of an organism or community that the file does not name: 10 reactions and 34 genes.
The model file names no subsystems; reactions are grouped by the subsystem or pathway that their identifiers have in BiGG, VMH, KEGG or MetaCyc, so a group may be only a fragment of its pathway.

reaction | equation | compartment | EC | gene rule | PMID
UTP:D-Tagatose 6-phosphate 1-phosphotransferase | UTP + D-Tagatose 6-phosphate => UDP + H+ + D-Tagatose 1,6-biphosphate | cytosol | 2.7.1.11 | bin10.fa_assembly.RAST.CDS.588 and bin10.fa_assembly.RAST.CDS.1698 and bin10.fa_assembly.RAST.CDS.1698_mRNA and bin10.fa_assembly.RAST.CDS.300_mRNA and bin10.fa_assembly.RAST.CDS.588_mRNA and bin10.fa_assembly.RAST.CDS.300 | -
ATP:D-tagatose-6-phosphate 1-phosphotransferase | ATP + D-Tagatose 6-phosphate <=> ADP + H+ + D-Tagatose 1,6-biphosphate | cytosol | 2.7.1.11, 2.7.1.144, 2.7.1.56 | bin10.fa_assembly.RAST.CDS.588 and bin10.fa_assembly.RAST.CDS.1698 and bin10.fa_assembly.RAST.CDS.1698_mRNA and bin10.fa_assembly.RAST.CDS.300_mRNA and bin10.fa_assembly.RAST.CDS.588_mRNA and bin10.fa_assembly.RAST.CDS.300 | -
ITP:D-Tagatose 6-phosphate 1-phosphotransferase | ITP + D-Tagatose 6-phosphate <=> H+ + IDP + D-Tagatose 1,6-biphosphate | cytosol | 2.7.1.11 | bin10.fa_assembly.RAST.CDS.588 and bin10.fa_assembly.RAST.CDS.1698 and bin10.fa_assembly.RAST.CDS.1698_mRNA and bin10.fa_assembly.RAST.CDS.300_mRNA and bin10.fa_assembly.RAST.CDS.588_mRNA and bin10.fa_assembly.RAST.CDS.300 | -
CTP:D-Tagatose 6-phosphate 1-phosphotransferase | CTP + D-Tagatose 6-phosphate => H+ + CDP + D-Tagatose 1,6-biphosphate | cytosol | 2.7.1.11 | bin10.fa_assembly.RAST.CDS.588 and bin10.fa_assembly.RAST.CDS.1698 and bin10.fa_assembly.RAST.CDS.1698_mRNA and bin10.fa_assembly.RAST.CDS.300_mRNA and bin10.fa_assembly.RAST.CDS.588_mRNA and bin10.fa_assembly.RAST.CDS.300 | -
UDPglucose 4-epimerase | UDP-glucose <=> UDP-galactose | cytosol | 5.1.3.2 | bin10.fa_assembly.RAST.CDS.1889 and bin10.fa_assembly.RAST.CDS.1889_mRNA | -
N-Acetyl-D-galactosamine 6-phosphate amidohydrolase | H2O + N-Acetyl-D-galactosamine 6-phosphate <=> Acetate + D-Galactosamine 6-phosphate | cytosol | 3.5.1.25 | bin10.fa_assembly.RAST.CDS.914 and bin10.fa_assembly.RAST.CDS.914_mRNA | -
Lactose galactohydrolase | H2O + LACT <=> Galactose + ALPHA-D-GLUCOSE | cytosol | 3.2.1.108, 3.2.1.23 | bin10.fa_assembly.RAST.CDS.1618 and bin10.fa_assembly.RAST.CDS.189 and bin10.fa_assembly.RAST.CDS.189_mRNA and bin10.fa_assembly.RAST.CDS.412 and bin10.fa_assembly.RAST.CDS.827 and bin10.fa_assembly.RAST.CDS.65_mRNA and bin10.fa_assembly.RAST.CDS.65 and bin10.fa_assembly.RAST.CDS.107 and bin10.fa_assembly.RAST.CDS.1450 and bin10.fa_assembly.RAST.CDS.424 and bin10.fa_assembly.RAST.CDS.424_mRNA and bin10.fa_assembly.RAST.CDS.827_mRNA and bin10.fa_assembly.RAST.CDS.1075 and bin10.fa_assembly.RAST.CDS.1618_mRNA and bin10.fa_assembly.RAST.CDS.1450_mRNA and bin10.fa_assembly.RAST.CDS.107_mRNA and bin10.fa_assembly.RAST.CDS.412_mRNA and bin10.fa_assembly.RAST.CDS.1075_mRNA | -
ATP:D-galactose 1-phosphotransferase | ATP + Galactose => ADP + H+ + D-Galactose 1-phosphate | cytosol | 2.7.1.6 | bin10.fa_assembly.RAST.CDS.2367_mRNA and bin10.fa_assembly.RAST.CDS.2367 | -
ATP:D-galactose 1-phosphotransferase | ATP + alpha-D-Galactose <=> ADP + H+ + D-Galactose 1-phosphate | cytosol | 2.7.1.6 | bin10.fa_assembly.RAST.CDS.2367_mRNA and bin10.fa_assembly.RAST.CDS.2367 | -
D-galactose 1-epimerase | Galactose <=> alpha-D-Galactose | cytosol | - | bin10.fa_assembly.RAST.CDS.414 and bin10.fa_assembly.RAST.CDS.414_mRNA and bin10.fa_assembly.RAST.CDS.2365_mRNA and bin10.fa_assembly.RAST.CDS.2365 | -

Subsystem: Galactose metabolism